One subsystem of EMBL GEMs Achromobacter xylosoxidans NCTC10807, a genome-scale metabolic model of Achromobacter xylosoxidans NCTC10807: 25 reactions and 27 genes.
The model file names no subsystems; reactions are grouped by the subsystem or pathway that their identifiers have in BiGG, VMH, KEGG or MetaCyc, so a group may be only a fragment of its pathway.

reaction | equation | compartment | EC | gene rule | PMID
Adenylosuccinate synthase | L-Aspartate + GTP + IMP -> N6-(1,2-Dicarboxyethyl)-AMP + GDP + 2 H+ + Phosphate | cytosol | 6.3.4.4 | I6I48_RS15600 [WP_006387864_1] | -
Adenylsuccinate lyase | N6-(1,2-Dicarboxyethyl)-AMP <-> AMP + Fumarate | cytosol | 4.3.2.2 | WP_058207269.1 | -
Adenylosuccinate lyase | (S)-2-[5-Amino-1-(5-phospho-D-ribosyl)imidazole-4-carboxamido]succinate <-> 5-Amino-1-(5-Phospho-D-ribosyl)imidazole-4-carboxamide + Fumarate | cytosol | 4.3.2.2 | WP_058207269.1 | -
Phosphoribosylaminoimidazolecarboxamide formyltransferase | 10-Formyltetrahydrofolate + 5-Amino-1-(5-Phospho-D-ribosyl)imidazole-4-carboxamide <-> 5-Formamido-1-(5-phospho-D-ribosyl)imidazole-4-carboxamide + 5,6,7,8-Tetrahydrofolate | cytosol | 2.1.2.3 | WP_024067864.1 | -
IMP cyclohydrolase | H2O + IMP <-> 5-Formamido-1-(5-phospho-D-ribosyl)imidazole-4-carboxamide | cytosol | 3.5.4.10 | WP_024067864.1 | -
Phosphoribosylglycinamide formyltransferase | 10-Formyltetrahydrofolate + N1-(5-Phospho-D-ribosyl)glycinamide <-> N2-Formyl-N1-(5-phospho-D-ribosyl)glycinamide + H+ + 5,6,7,8-Tetrahydrofolate | cytosol | 2.1.2.2 | purN [WP_006383945_1] | -
Phosphoribosylformylglycinamidine synthase | ATP + N2-Formyl-N1-(5-phospho-D-ribosyl)glycinamide + L-Glutamine + H2O -> ADP + 2-(Formamido)-N1-(5-phospho-D-ribosyl)acetamidine + L-Glutamate + H+ + Phosphate | cytosol | 6.3.5.3 | I6I48_RS29805 [WP_006385523_1] or WP_024069365.1 | -
Phosphoribosylaminoimidazole synthase | ATP + 2-(Formamido)-N1-(5-phospho-D-ribosyl)acetamidine -> ADP + 5-amino-1-(5-phospho-D-ribosyl)imidazole + 2 H+ + Phosphate | cytosol | 6.3.3.1 | WP_020925060.1 | -
Phosphoribosylaminoimidazole carboxylase | 5-amino-1-(5-phospho-D-ribosyl)imidazole + ATP + Bicarbonate -> 5-phosphoribosyl-5-carboxyaminoimidazole + ADP + H+ + Phosphate | cytosol | 6.3.4.18 | WP_024070131.1 | -
Phosphoribosylaminoimidazole carboxylase (mutase rxn) | 5-amino-1-(5-phospho-D-ribosyl)imidazole-4-carboxylate <-> 5-phosphoribosyl-5-carboxyaminoimidazole | cytosol | 5.4.99.18 | purE [WP_026383173_1] | -
Aspartate carbamoyltransferase | L-Aspartate + Carbamoyl phosphate -> N-Carbamoyl-L-aspartate + H+ + Phosphate | cytosol | 2.1.3.2 | I6I48_RS13660 [WP_006388390_1] or WP_049057315.1 | -
Dihydroorotase | (S)-Dihydroorotate + H2O <-> N-Carbamoyl-L-aspartate + H+ | cytosol | 3.5.2.3 | I6I48_RS13660 [WP_006388390_1] or pyrC [WP_006388771_1] or WP_024067667.1 or WP_058207430.1 | -
CTP synthase (glutamine) | ATP + L-Glutamine + H2O + UTP -> ADP + CTP + L-Glutamate + 2 H+ + Phosphate | cytosol | 6.3.4.2 | I6I48_RS11915 [WP_006389343_1] | -
Dihydoorotic acid dehydrogenase (quinone8) | (S)-Dihydroorotate + Ubiquinone-8 -> Orotate + Ubiquinol-8 | cytosol | - | WP_006389023.1 | -
Orotate phosphoribosyltransferase | Orotidine 5'-phosphate + Diphosphate <-> Orotate + 5-Phospho-alpha-D-ribose 1-diphosphate | cytosol | 2.4.2.10 | WP_006389849.1 | -
Glutamine phosphoribosyldiphosphate amidotransferase | L-Glutamine + H2O + 5-Phospho-alpha-D-ribose 1-diphosphate -> L-Glutamate + Diphosphate + 5-Phospho-beta-D-ribosylamine | cytosol | 2.4.2.14 | purF [WP_006385207_1] | -
Phosphoribosylglycinamide synthase | ATP + Glycine + 5-Phospho-beta-D-ribosylamine <-> ADP + N1-(5-Phospho-D-ribosyl)glycinamide + H+ + Phosphate | cytosol | 6.3.4.13 | WP_006387794.1 | -
GAR transformylase-T | ATP + Formate + N1-(5-Phospho-D-ribosyl)glycinamide -> ADP + N2-Formyl-N1-(5-phospho-D-ribosyl)glycinamide + H+ + Phosphate | cytosol | 2.1.2.- | purT [WP_006389889_1] | -
Dihydroorotic acid (menaquinone-8) | (S)-Dihydroorotate + Menaquinone 8 -> Menaquinol 8 + Orotate | cytosol | - | WP_006389023.1 | -
Dihydoorotic acid dehydrogenase  irreversible | (S)-Dihydroorotate + O2 -> Hydrogen peroxide + Orotate | cytosol | 1.3.99.11 | WP_006389023.1 | -
IMP dehydrogenase | H2O + IMP + Nicotinamide adenine dinucleotide -> H+ + Nicotinamide adenine dinucleotide - reduced + Xanthosine 5'-phosphate | cytosol | 1.1.1.205 | I6I48_RS29190 [WP_006383925_1] or guaB [WP_006387084_1] | -
GMP synthase | ATP + Ammonium + Xanthosine 5'-phosphate -> AMP + GMP + 2 H+ + Diphosphate | cytosol | 6.3.5.2 | WP_024069698.1 | -
GMP synthase | ATP + L-Glutamine + H2O + Xanthosine 5'-phosphate -> AMP + L-Glutamate + GMP + 2 H+ + Diphosphate | cytosol | 6.3.5.2 | WP_024069238.1 or WP_024069698.1 or WP_058207317.1 | -
Orotidine-5'-phosphate decarboxylase | H+ + Orotidine 5'-phosphate -> CO2 + UMP | cytosol | 4.1.1.23 | pyrF [WP_006385960_1] | -
Phosphoribosylaminoimidazolesuccinocarboxamide synthase | 5-amino-1-(5-phospho-D-ribosyl)imidazole-4-carboxylate + L-Aspartate + ATP -> (S)-2-[5-Amino-1-(5-phospho-D-ribosyl)imidazole-4-carboxamido]succinate + ADP + H+ + Phosphate | cytosol | 6.3.2.6 | I6I48_RS29965 [WP_006385556_1] | -

Subsystem: Purine and Pyrimidine Biosynthesis